Cardiolipin Biosynthesis CL(20:2(11Z,14Z)/20:3(11Z,14Z,17Z)/18:0/20:5(5Z,8Z,11Z,14Z,17Z)) (SMP0248458)

Organism: Homo sapiens
Category: Metabolite Pathway / Metabolic

Description:
Cardiolipin (CL) is an important component of the inner mitochondrial membrane where it constitutes about 20% of the total lipid composition. It is essential for the optimal function of numerous enzymes that are involved in mitochondrial energy metabolism (Wikipedia). Cardiolipin biosynthesis occurs mainly in the mitochondria, but there also exists an alternative synthesis route for CDP-diacylglycerol that takes place in the endoplasmic reticulum. This second route may supplement this pathway. All membrane-localized enzymes are coloured dark green in the image. First, dihydroxyacetone phosphate (or glycerone phosphate) from glycolysis is used by the cytosolic enzyme glycerol-3-phosphate dehydrogenase [NAD(+)] to synthesize sn-glycerol 3-phosphate. Second, the mitochondrial outer membrane enzyme glycerol-3-phosphate acyltransferase esterifies an acyl-group to the sn-1 position of sn-glycerol 3-phosphate to form 1-acyl-sn-glycerol 3-phosphate (lysophosphatidic acid or LPA). Third, the enzyme 1-acyl-sn-glycerol-3-phosphate acyltransferase converts LPA into phosphatidic acid (PA or 1,2-diacyl-sn-glycerol 3-phosphate) by esterifying an acyl-group to the sn-2 position of the glycerol backbone. PA is then transferred to the inner mitochondrial membrane to continue cardiolipin synthesis. Fourth, magnesium-dependent phosphatidate cytidylyltransferase catalyzes the conversion of PA into CDP-diacylglycerol. Fifth, CDP-diacylglycerol--glycerol-3-phosphate 3-phosphatidyltransferase synthesizes phosphatidylglycerophosphate (PGP). Sixth, phosphatidylglycerophosphatase and protein-tyrosine phosphatase dephosphorylates PGP to form phosphatidylglycerol (PG). Last, cardiolipin synthase catalyzes the synthesis of cardiolipin by transferring a phosphatidyl group from a second CDP-diacylglycerol to PG. It requires a divalent metal cation cofactor.

Reactions among these elements:
1. Dihydroxyacetone phosphate + NADH => Glycerol 3-phosphate + NAD; enzyme: Glycerol-3-phosphate dehydrogenase [NAD(+)], cytoplasmic (GPD1)
2. Eicosadienoyl-CoA + Glycerol 3-phosphate => Coenzyme A + LysoPA(20:2(11Z,14Z)/0:0); enzyme: Glycerol-3-phosphate acyltransferase (GPAM)

Proteins:
Glycerol-3-phosphate dehydrogenase [NAD(+)], cytoplasmic (GPD1, P21695); 1-Acyl-sn-glycerol-3-phosphate acyltransferase epsilon (AGPAT5, Q9NUQ2); Phosphatidate cytidylyltransferase 2 (CDS2, O95674); CDP-diacylglycerol--glycerol-3-phosphate 3-phosphatidyltransferase, mitochondrial (PGS1, Q32NB8); Phosphatidylglycerophosphatase and protein-tyrosine phosphatase 1 (PTPMT1, Q8WUK0); Cardiolipin synthase (CRLS1, Q9UJA2); Glycerol-3-phosphate acyltransferase

Genes in the diagram:
GPAM

Metabolites:
CDP-DG(18:0/20:5(5Z,8Z,11Z,14Z,17Z)); Coenzyme A; Cytidine monophosphate; Cytidine triphosphate; Dihydroxyacetone phosphate; Eicosadienoyl-CoA; Eicosatrienoyl-CoA; Glycerol 3-phosphate; Hydrogen Ion; LysoPA(20:2(11Z,14Z)/0:0); NAD; NADH; PG(16:0/16:0); Phosphate; Pyrophosphate; Water

References:
PMID 16678169, PMID 21173190, PMID 22409430, PMID 18238778, PMID 16460752, PMID 24549054, PMID 7772607, PMID 14702039, PMID 17974005